One subsystem of EMBL GEMs Lactobacillus dextrinicus DSM 20335, a genome-scale metabolic model of Lactobacillus dextrinicus DSM 20335: 9 reactions and 5 genes.
The model file names no subsystems; reactions are grouped by the subsystem or pathway that their identifiers have in BiGG, VMH, KEGG or MetaCyc, so a group may be only a fragment of its pathway.

reaction | equation | compartment | EC | gene rule | PMID
4-aminobutyrate transaminase | 4-Aminobutanoate + 2-Oxoglutarate => L-Glutamate + Succinic semialdehyde | cytosol | 2.6.1.19 | - | -
Succinate-semialdehyde dehydrogenase (NAD) | H2O + Nicotinamide adenine dinucleotide + Succinic semialdehyde => 2 H+ + Nicotinamide adenine dinucleotide - reduced + Succinate | cytosol | 1.2.1.24 | WP_057757479.1 | -
Succinate-semialdehyde dehydrogenase (NADP) | H2O + Nicotinamide adenine dinucleotide phosphate + Succinic semialdehyde => 2 H+ + Nicotinamide adenine dinucleotide phosphate - reduced + Succinate | cytosol | 1.2.1.79 | WP_057757479.1 | -
Carbamoyl-phosphate synthase (glutamine-hydrolysing) | 2 ATP + L-Glutamine + H2O + Bicarbonate => 2 ADP + Carbamoyl phosphate + L-Glutamate + 2 H+ + Phosphate | cytosol | 6.3.5.5 | WP_057754743.1 and WP_057754745.1 | -
Ornithine Decarboxylase | H+ + Ornithine => CO2 + Putrescine | cytosol | 4.1.1.17 | WP_083479496.1 | -
Ornithine transaminase | 2-Oxoglutarate + Ornithine => L-Glutamate + L-Glutamate 5-semialdehyde | cytosol | 2.6.1.13 | - | -
L-glutamate 5-semialdehyde dehydratase (spontaneous) | L-Glutamate 5-semialdehyde => 1-Pyrroline-5-carboxylate + H+ + H2O | cytosol | - | none (spontaneous) | -
Pyrroline-5-carboxylate reductase | 1-Pyrroline-5-carboxylate + 2 H+ + Nicotinamide adenine dinucleotide phosphate - reduced => Nicotinamide adenine dinucleotide phosphate + L-Proline | cytosol | 1.5.1.2 | WP_057757288.1 | -
Pyrroline-5-carboxylate reductase(nadh) | 1-Pyrroline-5-carboxylate + 2 H+ + Nicotinamide adenine dinucleotide - reduced => Nicotinamide adenine dinucleotide + L-Proline | cytosol | 1.5.99.8 | WP_057757288.1 | -

Subsystem: Arginine and proline metabolism